blankName (saracardoso/Metabolic_Models): Amino sugar and nucleotide sugar metabolism
Organism: Homo sapiens
32 reactions and 31 genes.

1. MAR03986
   2 chitin-component + H2O => chitobiose  (extracellular)
   Genes: CHIT1 or CHIA
   Evidence: PMID 17267599 Closed in the default model.

2. MAR03988, EC 3.2.1.52
   chitobiose + H2O => 2 N-acetylglucosamine  (lysosome)
   Genes: HEXB or HEXD or HEXA
   Evidence: PMID 10481922, 2423070, 6219664, 758959

3. MAR04124, EC 4.1.1.35
   H+ + UDP-glucuronate => CO2 + UDP-xylose  (endoplasmic reticulum)
   Genes: UXS1
   Evidence: PMID 11877387

4. MAR04494, EC 2.7.1.1
   ATP + glucosamine => ADP + glucosamine-6-phosphate + H+  (cytosol)
   Genes: GCK or HKDC1 or HK1 or HK2 or HK3
   Evidence: PMID 16906315, 7061426, 7150652, 8717435 Closed in the default model.

5. MAR04299, EC 3.5.99.6
   glucosamine-6-phosphate + H2O => fructose-6-phosphate + H+ + NH3  (cytosol)
   Genes: GNPDA1 or GNPDA2
   Evidence: PMID 10481053, 12965206, 14484386, 7577655 Closed in the default model.

6. MAR04300, EC 2.6.1.16
   fructose-6-phosphate + glutamine => glucosamine-6-phosphate + glutamate  (cytosol)
   Genes: GFPT2 or GFPT1
   Evidence: PMID 10806197, 1247594

7. MAR04628, EC 2.3.1.4
   acetyl-CoA + glucosamine-6-phosphate => CoA + H+ + N-acetylglucosamine-6-phosphate  (cytosol)
   Genes: GNPNAT1
   Evidence: PMID 10777580, 13428743, 2390284

8. MAR04629, EC 3.5.1.25
   H2O + N-acetylglucosamine-6-phosphate => acetate + glucosamine-6-phosphate  (cytosol)
   Genes: AMDHD2 or CEMP1 Closed in the default model.

9. MAR04631, EC 5.4.2.3
   N-acetylglucosamine-6-phosphate => N-acetylglucosamine-1-phosphate  (cytosol)
   Genes: PGM3
   Evidence: PMID 11004509, 1149741

10. MAR04158, EC 2.7.7.23
   H+ + N-acetylglucosamine-1-phosphate + UTP => PPi + UDP-N-acetylglucosamine  (cytosol)
   Genes: UAP1 or UAP1L1
   Evidence: PMID 6303311

11. MAR04159, EC 5.1.3.7
   UDP-N-acetyl-D-galactosamine <=> UDP-N-acetylglucosamine  (cytosol)
   Genes: GALE
   Evidence: PMID 11841944, 2820646, 656081

12. MAR04526, EC 5.1.3.14
   H2O + UDP-N-acetylglucosamine => H+ + N-acetyl-D-mannosamine + UDP  (cytosol)
   Genes: GNE
   Evidence: PMID 10431835, 15748884, 3740419, 4337336, 5063602, 5417402, 9305887, 9305888 Closed in the default model.

13. MAR04527, EC 5.1.3.8
   N-acetyl-D-mannosamine <=> N-acetylglucosamine  (cytosol)
   Genes: RENBP
   Evidence: PMID 10502668, 11098137, 3977862, 3995085, 6303311, 9990133

14. MAR04524, EC 2.7.1.59
   ATP + N-acetylglucosamine => ADP + H+ + N-acetylglucosamine-6-phosphate  (cytosol)
   Genes: NAGK
   Evidence: PMID 10824116, 9523722

15. MAR04528, EC 2.7.1.60
   ATP + N-acetyl-D-mannosamine => ADP + H+ + N-acetylmannosamine-6-phosphate  (cytosol)
   Genes: GNE
   Evidence: PMID 10431835, 6303311

16. MAR04529, EC 2.5.1.56, 2.5.1.57
   H2O + N-acetylmannosamine-6-phosphate + PEP => N-acetylneuraminate-9-phosphate + Pi  (cytosol)
   Genes: NANS
   Evidence: PMID 10749855, 11886839, 3977862, 6093772

17. MAR04530, EC 3.1.3.29
   H2O + N-acetylneuraminate-9-phosphate => N-acetylneuraminate + Pi  (cytosol)
   Genes: NANP
   Evidence: PMID 16237198, 6093772, 6651781

18. MAR04531, EC 1.14.18.2
   H+ + N-acetylneuraminate + NADH + O2 => H2O + NAD+ + neungc  (cytosol)
   Evidence: PMID 11522391, 12192086

19. MAR04532, EC 2.7.7.43
   CMP-neuNGc + PPi <=> CTP + neungc  (cytosol)
   Genes: CMAS
   Evidence: PMID 1577759, 422125, 4288894, 4803836, 9689047

20. MAR08377, EC 2.7.7.43
   CTP + N-acetylneuraminate => CMP-N-acetylneuraminate + PPi  (cytosol)
   Genes: CMAS

21. MAR08373
   N-acetyl-D-mannosamine + pyruvate <=> N-acetylneuraminate  (cytosol)
   Genes: NPL

22. MAR04525, EC 5.1.3.14
   H2O + UDP-N-acetylglucosamine => H+ + N-acetyl-D-mannosamine + UDP  (endoplasmic reticulum)
   Genes: GNE
   Evidence: PMID 10431835, 15748884, 3740419, 4337336, 5063602, 5417402, 9305887, 9305888 Closed in the default model.

23. MAR04533, EC 1.14.18.2
   CMP-neuNGc + H2O + NAD+ => CMP-N-acetylneuraminate + H+ + NADH + O2  (cytosol)
   Evidence: PMID 11211935, 2249689, 8112313 Closed in the default model.

24. MAR04534, EC 1.14.18.2
   CMP-neuNGc + H2O + NADP+ => CMP-N-acetylneuraminate + H+ + NADPH + O2  (cytosol)
   Evidence: PMID 10052592, 1964451, 2249689

25. MAR04536, EC 2.7.7.43
   CMP-N-acetylneuraminate + PPi <=> CTP + N-acetylneuraminate  (nucleus)
   Genes: CMAS
   Evidence: PMID 6084482, 9689047

26. MAR08366
   ATP + N-acetylgalactosamine => ADP + H+ + N-acetylgalactosamine-1-phosphate  (cytosol) Closed in the default model.

27. MAR08368
   H+ + N-acetylgalactosamine-1-phosphate + UTP => PPi + UDP-N-acetyl-D-galactosamine  (cytosol) Closed in the default model.

28. MAR08367
   ITP + N-acetylgalactosamine => H+ + IDP + N-acetylgalactosamine-1-phosphate  (cytosol) Closed in the default model.

29. MAR08371
   H2O + mannose-6-phosphate + PEP => 3-deoxy-D-glycero-D-galacto-2-nonulosonic acid-9-phosphate + Pi  (cytosol)
   Genes: NANS

30. MAR08372
   3-deoxy-D-glycero-D-galacto-2-nonulosonic acid-9-phosphate + H2O => 3-deoxy-D-glycero-D-galacto-2-nonulosonic acid + Pi  (cytosol)

31. MAR08375, EC 3.2.1.14
   chitin-component + H2O => N-acetylglucosamine  (cytosol)
   Genes: MANSC1 or CHI3L1 or CHIT1 or CHIA Closed in the default model.

32. MAR08376, EC 3.2.1.14
   chitin-component + H2O => N-acetylglucosamine  (extracellular)
   Genes: CHIA Closed in the default model.

Genes: CHIT1, CHIA, HEXB, HEXD, HEXA, UXS1, UAP1, UAP1L1, GALE, GNPDA1, GNPDA2, GFPT2, GFPT1, GCK, HKDC1, HK1, HK2, HK3, NAGK, GNE, RENBP, NANS, NANP, CMAS, GNPNAT1, AMDHD2, CEMP1, PGM3, NPL, MANSC1, CHI3L1